One subsystem of Model Exported from COBRA Toolbox (emilpaulitz/PCM), a genome-scale metabolic model of an organism or community that the file does not name: 18 reactions and 8 genes.

reaction | equation | compartment | EC | gene rule | PMID
D-glucitol:NADP+ 1-oxidoreductase | NADP+ + D-Sorbitol → NADPH + H+, proton + alpha-D-Glucose | chloroplast | - | - | -
ATP:D-fructose-6-phosphate 1-phosphotransferase | Adenosine 5-triphosphate + H+, proton + D-Fructose 6-phosphate → Adenosine 5-diphosphate + Fructose 1,6-bisphosphate | chloroplast | 2.7.1.11 | ATSus_1_2G22100 | -
ATP:D-fructose-6-phosphate 1-phosphotransferase | Adenosine 5-triphosphate + H+, proton + D-Fructose 6-phosphate → Adenosine 5-diphosphate + Fructose 1,6-bisphosphate | chloroplast | 2.7.1.11 | ATSus_1_5G60180 | -
ATP:D-fructose 6-phosphotransferase | Adenosine 5-triphosphate + H+, proton + D-Fructose → Adenosine 5-diphosphate + D-Fructose 6-phosphate | chloroplast | - | ATSus_1_1G58850 | -
ATP:D-fructose-6-phosphate 2-phosphotransferase | Adenosine 5-triphosphate + H+, proton + D-Fructose 6-phosphate → Adenosine 5-diphosphate + beta-D-Fructose 2,6-bisphosphate | chloroplast | - | - | -
D-mannose-6-phosphate aldose-ketose-isomerase | 2 H+, proton + D-Mannose 6-phosphate → D-Fructose 6-phosphate | chloroplast | - | - | -
GDP:D-mannose-1-phosphate guanylyltransferase | H+, proton + D-Mannose 1-phosphate + Guanosine diphosphate → Orthophosphate + GDP-mannose | chloroplast | - | - | -
GDP-alpha-D-mannose 4,6-hydro-lyase (GDP-4-dehydro-alpha-D-rhamnose-forming); | GDP-mannose → H2O, water + GDP-4-dehydro-6-deoxy-D-mannose | chloroplast | - | - | -
GDP-L-fucose:NADP+ 4-oxidoreductase (3,5-epimerizing) | NADPH + H+, proton + GDP-4-dehydro-6-deoxy-D-mannose → NADP+ + GDP-L-fucose | chloroplast | - | ATSus_1_1G26600 | -
D-fructose 1-phosphate D-glyceraldehyde-3-phosphate-lyase (reversible) | 2 H+, proton + glycerone phosphate + D-Glyceraldehyde → D-Fructose 1-phosphate | chloroplast | - | ATSus_1_2G10250 | -
D-fructose 1-phosphate D-glyceraldehyde-3-phosphate-lyase | D-Fructose 1-phosphate → 2 H+, proton + glycerone phosphate + D-Glyceraldehyde | chloroplast | - | ATSus_1_2G10250 | -
D-fructose 1-phosphate D-glyceraldehyde-3-phosphate-lyase (reversible) | 2 H+, proton + glycerone phosphate + D-Glyceraldehyde → D-Fructose 1-phosphate | chloroplast | - | ATSus_1_2G21130 | -
D-fructose 1-phosphate D-glyceraldehyde-3-phosphate-lyase | D-Fructose 1-phosphate → 2 H+, proton + glycerone phosphate + D-Glyceraldehyde | chloroplast | - | ATSus_1_2G21130 | -
D-fructose 1-phosphate D-glyceraldehyde-3-phosphate-lyase (reversible) | 2 H+, proton + glycerone phosphate + D-Glyceraldehyde → D-Fructose 1-phosphate | chloroplast | - | ATSus_1_4G46180 | -
D-fructose 1-phosphate D-glyceraldehyde-3-phosphate-lyase | D-Fructose 1-phosphate → 2 H+, proton + glycerone phosphate + D-Glyceraldehyde | chloroplast | - | ATSus_1_4G46180 | -
ATP:L-fucose 1-phosphotransferase | Adenosine 5-triphosphate + H+, proton + L-Fucose → Adenosine 5-diphosphate + L-Fucose 1-phosphate | chloroplast | - | - | -
D-glyceraldehyde-3-phosphate aldose-ketose-isomerase (reversible) | glycerone phosphate → Glyceraldehyde 3-phosphate | chloroplast | 5.3.1.1 | ATSus_1_2G20970 | -
D-glyceraldehyde-3-phosphate aldose-ketose-isomerase | Glyceraldehyde 3-phosphate → glycerone phosphate | chloroplast | 5.3.1.1 | ATSus_1_2G20970 | -

Subsystem: Fructose and mannose metabolism